Pathway: Degradation of aromatic compounds - Brassica rapa (field mustard)
KEGG pathway brp01220
Organism: Brassica rapa (field mustard) (Eukaryotes > Plants > Eudicots > Mustard family)
Derived from the reference map by orthology, which does not show that the pathway is active here.
Class: Pathway map

Microorganisms are known to be capable of degrading diverse chemical substances including man-made chemicals in the environment that are mostly aromatic compounds. This diagram illustrates combination patterns of reaction modules for biodegradation of aromatic compounds, consisting of three main types of ring dihydroxylation modules, followed by meta- or ortho-cleavage modules, together with an optional preprocessing module for converting methyl group to carboxyl group on the aromatic ring.

Reactions:
* trans-Cinnamate => 4-Coumarate. trans-Cinnamate + [Reduced NADPH---hemoprotein reductase] + Oxygen <=> 4-Coumarate + [Oxidized NADPH---hemoprotein reductase] + H2O (R02253, EC 1.14.14.91). Catalysed by trans-cinnamate 4-monooxygenase: 103857322, 103857323, 103865042, 103865043, 103867954.
* 6-Hydroxyhexanoic acid => Adipate semialdehyde. 6-Hydroxyhexanoic acid + NADP+ <=> Adipate semialdehyde + NADPH + H+ (R05231, EC 1.1.1.2). Catalysed by alcohol dehydrogenase (NADP+): 103855408, 103857735, 103867160, 103867161.
* 1-Hydroxymethylnaphthalene => 1-Naphthaldehyde. 1-Hydroxymethylnaphthalene + NAD+ <=> 1-Naphthaldehyde + NADH + H+ (R06917, EC 1.1.1.1). Catalysed by S-(hydroxymethyl)glutathione dehydrogenase / alcohol dehydrogenase: 103827804, 103827942, 103829330, 103835700, 103839215, 103859746, 103869051.
* (2-Naphthyl)methanol => 2-Naphthaldehyde. (2-Naphthyl)methanol + NAD+ <=> 2-Naphthaldehyde + NADH + H+ (R06927, EC 1.1.1.1). Catalysed by S-(hydroxymethyl)glutathione dehydrogenase / alcohol dehydrogenase: 103827804, 103827942, 103829330, 103835700, 103839215, 103859746, 103869051.
* Cinnamoyl-CoA => p-Coumaroyl-CoA. Cinnamoyl-CoA + [Reduced NADPH---hemoprotein reductase] + Oxygen <=> p-Coumaroyl-CoA + [Oxidized NADPH---hemoprotein reductase] + H2O (R08815, EC 1.14.14.91). Catalysed by trans-cinnamate 4-monooxygenase: 103857322, 103857323, 103865042, 103865043, 103867954.
